ROS detoxification in Enterococcus faecalis TX1346
Subsystem of AGORA2 Enterococcus faecalis TX1346, a genome-scale metabolic model of Enterococcus faecalis TX1346, version 2.01. It holds 3 reactions and 7 genes.

1. Superoxide Dismutase, EC 1.15.1.1
   2 H+ + 2 superoxide → Hydrogen peroxide + O2  (cytosol)
   Genes: HMPREF9519_RS08840 or WP_002361201.1
   KEGG R00275; MetaNetX MNXR104498

2. hydrogen peroxide reductase (thioredoxin), EC 1.11.1.7
   Hydrogen peroxide + Reduced thioredoxin → 2 H2O + Oxidized thioredoxin  (cytosol)
   Genes: WP_002394957.1 or HMPREF9519_RS06505 or WP_002396179.1
   MetaNetX MNXR84323

3. Hydrogen-Peroxide:Hydrogen-Peroxide Oxidoreductase Ec:1.11.1.6
   2 Hydrogen peroxide → 2 H2O + O2  (cytosol)
   Genes: (WP_002357549.1 or HMPREF9519_RS16280) or (HMPREF9519_RS16280 or WP_002357549.1)
   MetaNetX MNXR1045

Genes: HMPREF9519_RS08840, WP_002361201.1, WP_002394957.1, HMPREF9519_RS06505, WP_002396179.1, WP_002357549.1, HMPREF9519_RS16280